# Cardiolipin Biosynthesis CL(i-13:0/i-20:0/i-24:0/i-21:0) (SMP0059834, PW060778)

Organism: Homo sapiens
Category: Disease

## Description
Cardiolipin (CL) is an important component of the inner mitochondrial membrane where it constitutes about 20% of the total lipid composition. It is essential for the optimal function of numerous enzymes that are involved in mitochondrial energy metabolism. (Wikipedia) Cardiolipin biosynthesis occurs mainly in the mitochondria, but there also exists an alternative synthesis route for CDP-diacylglycerol that takes place in the endoplasmic reticulum. This second route may supplement this pathway. All membrane-localized enzymes are coloured dark green in the image. First, dihydroxyacetone phosphate (or glycerone phosphate) from glycolysis is used by the cytosolic enzyme glycerol-3-phosphate dehydrogenase [NAD(+)] to synthesize sn-glycerol 3-phosphate. Second, the mitochondrial outer membrane enzyme glycerol-3-phosphate acyltransferase esterifies an acyl-group to the sn-1 position of sn-glycerol 3-phosphate to form 1-acyl-sn-glycerol 3-phosphate (lysophosphatidic acid or LPA). Third, the enzyme 1-acyl-sn-glycerol-3-phosphate acyltransferase converts LPA into phosphatidic acid (PA or 1,2-diacyl-sn-glycerol 3-phosphate) by esterifying an acyl-group to the sn-2 position of the glycerol backbone. PA is then transferred to the inner mitochondrial membrane to continue cardiolipin synthesis. Fourth, magnesium-dependent phosphatidate cytidylyltransferase catalyzes the conversion of PA into CDP-diacylglycerol. Fifth, CDP-diacylglycerol--glycerol-3-phosphate 3-phosphatidyltransferase synthesizes phosphatidylglycerophosphate (PGP). Sixth, phosphatidylglycerophosphatase and protein-tyrosine phosphatase dephosphorylates PGP to form phosphatidylglycerol (PG). Last, cardiolipin synthase catalyzes the synthesis of cardiolipin by transferring a phosphatidyl group from a second CDP-diacylglycerol to PG. It requires a divalent metal cation cofactor. Newly synthesized cardiolipins undergo remodeling, a process carried out by the enzyme tafazzin. A mutated tafazzin gene disrupts this post-synthetic remodeling and causes Barth syndrome (BTHS), an X-linked human disease (PMID: 16973164). BTHS patients seem to lack acyl specificity and consequently, many potential cardiolipin species can exist (PMID: 16226238).

## Reactions
1. NADH + Dihydroxyacetone phosphate + Hydrogen Ion => NAD + Glycerol 3-phosphate; catalyst: Glycerol-3-phosphate dehydrogenase [NAD(+)], cytoplasmic (GPD1)
2. Isotridecanoyl-CoA + Glycerol 3-phosphate => Coenzyme A + LPA(i-13:0/0:0); catalyst: Glycerol-3-phosphate acyltransferase 1, mitochondrial (GPAM)
3. LPA(i-13:0/0:0) + Isoeicosanoyl-CoA => Coenzyme A + PA(i-13:0/i-20:0); catalyst: 1-acyl-sn-glycerol-3-phosphate acyltransferase epsilon (AGPAT5)
4. Cytidine triphosphate + PA(i-13:0/i-20:0) => CDP-DG(i-13:0/i-20:0) + Pyrophosphate; catalyst: Phosphatidate cytidylyltransferase 2 (CDS2); EC 2.7.7.41
5. CDP-DG(i-13:0/i-20:0) + Glycerol 3-phosphate => Cytidine monophosphate + PGP(i-13:0/i-20:0); catalyst: CDP-diacylglycerol--glycerol-3-phosphate 3-phosphatidyltransferase, mitochondrial (PGS1); EC 2.7.8.5
6. Water + PGP(i-13:0/i-20:0) => PG(i-13:0/i-20:0) + Phosphate; catalyst: Phosphatidylglycerophosphatase and protein-tyrosine phosphatase 1 (PTPMT1)
7. PG(i-13:0/i-20:0) + CDP-DG(i-24:0/i-21:0) => Cytidine monophosphate + CL(i-13:0/i-20:0/i-24:0/i-21:0); catalyst: Cardiolipin synthase (CRLS1)

## Linked pathways
Glycolysis via Dihydroxyacetone phosphate

## Proteins
Phosphatidate cytidylyltransferase 2 (CDS2, O95674); Cardiolipin synthase (CRLS1, Q9UJA2); CDP-diacylglycerol--glycerol-3-phosphate 3-phosphatidyltransferase, mitochondrial (PGS1, Q32NB8); Glycerol-3-phosphate acyltransferase 1, mitochondrial (GPAM, Q9HCL2); Glycerol-3-phosphate dehydrogenase [NAD(+)], cytoplasmic (GPD1, P21695); Phosphatidylglycerophosphatase and protein-tyrosine phosphatase 1 (PTPMT1, Q8WUK0); 1-acyl-sn-glycerol-3-phosphate acyltransferase epsilon (AGPAT5, Q9NUQ2)

## Metabolites
CDP-DG(i-13:0/i-20:0); CDP-DG(i-24:0/i-21:0); CL(i-13:0/i-20:0/i-24:0/i-21:0); Coenzyme A; Cytidine monophosphate; Cytidine triphosphate; Dihydroxyacetone phosphate; Glycerol 3-phosphate; Hydrogen Ion; Isoeicosanoyl-CoA; Isotridecanoyl-CoA; LPA(i-13:0/0:0); NAD; NADH; PA(i-13:0/i-20:0); PG(i-13:0/i-20:0); PGP(i-13:0/i-20:0); Phosphate; Pyrophosphate; Water

## References
PMID 16678169, PMID 21173190, PMID 22409430, PMID 18238778, PMID 16460752, PMID 24549054, PMID 7772607, PMID 14702039, PMID 17974005